Pathway: Amino sugar and nucleotide sugar metabolism - Campylobacter jejuni subsp. jejuni M1
KEGG pathway cjm00520
Organism: Campylobacter jejuni subsp. jejuni M1 (Prokaryotes > Bacteria > Campylobacterota > Campylobacter)
Projected from a reference pathway through KEGG orthologs, so not all of it need apply to this organism.
Class: Metabolism > Glycan biosynthesis and metabolism

[UDP-MurNAc biosynthesis, Fru-6P => UDP-MurNAc (module M00995, complete in this genome)]
(1) D-Fructose 6-phosphate => D-Glucosamine 6-phosphate. L-Glutamine + D-Fructose 6-phosphate <=> L-Glutamate + D-Glucosamine 6-phosphate (R00768, EC 2.6.1.16). Catalysed by glutamine---fructose-6-phosphate transaminase (isomerizing): glmS (CJM1_1326).
(2) D-Glucosamine 6-phosphate <=> alpha-D-Glucosamine 1-phosphate. alpha-D-Glucosamine 1-phosphate <=> D-Glucosamine 6-phosphate (R02060, EC 5.4.2.10). Catalysed by phosphoglucosamine mutase: glmM (CJM1_0338).
(3) alpha-D-Glucosamine 1-phosphate => N-Acetyl-alpha-D-glucosamine 1-phosphate. Acetyl-CoA + alpha-D-Glucosamine 1-phosphate <=> CoA + N-Acetyl-alpha-D-glucosamine 1-phosphate (R05332, EC 2.3.1.157). Catalysed by bifunctional UDP-N-acetylglucosamine pyrophosphorylase / glucosamine-1-phosphate N-acetyltransferase: glmU (CJM1_0794).
(4) N-Acetyl-alpha-D-glucosamine 1-phosphate => UDP-N-acetyl-alpha-D-glucosamine. UTP + N-Acetyl-alpha-D-glucosamine 1-phosphate <=> Diphosphate + UDP-N-acetyl-alpha-D-glucosamine (R00416, EC 2.7.7.23). Catalysed by bifunctional UDP-N-acetylglucosamine pyrophosphorylase / glucosamine-1-phosphate N-acetyltransferase: glmU.
(5) UDP-N-acetyl-alpha-D-glucosamine => UDP-N-acetyl-3-(1-carboxyvinyl)-D-glucosamine. Phosphoenolpyruvate + UDP-N-acetyl-alpha-D-glucosamine <=> UDP-N-acetyl-3-(1-carboxyvinyl)-D-glucosamine + Orthophosphate (R00660, EC 2.5.1.7). Catalysed by UDP-N-acetylglucosamine 1-carboxyvinyltransferase: murA (CJM1_0830).
(6) UDP-N-acetyl-3-(1-carboxyvinyl)-D-glucosamine => UDP-N-acetylmuramate. UDP-N-acetylmuramate + NAD+ <=> UDP-N-acetyl-3-(1-carboxyvinyl)-D-glucosamine + NADH + H+ (R03191, EC 1.3.1.98). Catalysed by UDP-N-acetylmuramate dehydrogenase: murB (CJM1_1622). Alternatively: UDP-N-acetylmuramate + NADP+ <=> UDP-N-acetyl-3-(1-carboxyvinyl)-D-glucosamine + NADPH + H+ (R03192, EC 1.3.1.98). Catalysed by UDP-N-acetylmuramate dehydrogenase: murB.

[UDP-Galf biosynthesis, UDP-Glc => UDP-Galf (module M01004, complete in this genome)]
(1) UDP-glucose <=> UDP-alpha-D-galactose (R00291, EC 5.1.3.2). Catalysed by UDP-glucose 4-epimerase: galE (CJM1_1109), exoB (CJM1_1384).
(2) UDP-alpha-D-galactose <=> UDP-alpha-D-galactofuranose (R00505, EC 5.4.99.9). Catalysed by UDP-galactopyranose mutase: glf (CJM1_1383).

[UDP-Glc biosynthesis, Glc => UDP-Glc (module M00549, partly present)]
(1) alpha-D-Glucose => alpha-D-Glucose 6-phosphate. Reaction R01786 or R02189. No gene is listed for this step.
(2) alpha-D-Glucose 6-phosphate <=> D-Glucose 1-phosphate. D-Glucose 1-phosphate <=> alpha-D-Glucose 6-phosphate (R00959, EC 5.4.2.2). Catalysed by phosphomannomutase / phosphoglucomutase: algC (CJM1_1364).
(3) D-Glucose 1-phosphate <=> UDP-glucose. UTP + D-Glucose 1-phosphate <=> Diphosphate + UDP-glucose (R00289, EC 2.7.7.9). Catalysed by UTP--glucose-1-phosphate uridylyltransferase: galU (CJM1_1477).

[UDP-Xyl/L-Ara biosynthesis, UDP-Glc => UDP-Xyl => UDP-L-Ala (module M00997, partly present)]
(1) UDP-glucose => UDP-glucuronate. UDP-glucose + H2O + 2 NAD+ <=> UDP-glucuronate + 2 NADH + 2 H+ (R00286, EC 1.1.1.22). Catalysed by UDPglucose 6-dehydrogenase: CJM1_1377, udg (CJM1_1385).
(2) UDP-glucuronate => UDP-D-xylose. UDP-glucuronate <=> UDP-D-xylose + CO2 (R01384, EC 4.1.1.35). Catalysed by UDP-glucuronate decarboxylase: CJM1_1378, uxs1 (CJM1_1386).
(3) UDP-D-xylose <=> UDP-L-arabinose. Reaction R01473. No gene is listed for this step.

[Further reactions]
  D-Mannose 6-phosphate <=> D-Mannose 1-phosphate (R01818, EC 5.4.2.8). Catalysed by phosphomannomutase / phosphoglucomutase: algC.
  alpha-D-Glucose 6-phosphate <=> beta-D-Fructose 6-phosphate (R02740, EC 5.3.1.9). Catalysed by glucose-6-phosphate isomerase: pgi (CJM1_1476).
  alpha-D-Glucose 6-phosphate <=> D-Fructose 6-phosphate (R13199, EC 5.3.1.9). Catalysed by glucose-6-phosphate isomerase: pgi.
  D-Glucose 1-phosphate <=> CDP-glucose. CTP + D-Glucose 1-phosphate <=> Diphosphate + CDP-glucose (R00956, EC 2.7.7.33). Catalysed by glucose-1-phosphate cytidylyltransferase: rfbF (CJM1_1380).
  D-Glucose 1-phosphate => dTDP-glucose. dTTP + D-Glucose 1-phosphate <=> Diphosphate + dTDP-glucose (R02328, EC 2.7.7.24). Catalysed by glucose-1-phosphate thymidylyltransferase: rmlA1 (CJM1_1114).
  UDP-L-arabinose <=> UDP-L-arabinofuranose (R09009, EC 5.4.99.9). Catalysed by UDP-galactopyranose mutase: glf.

[Modules complete in this genome]
  UDP-GlcNAc biosynthesis, prokaryotes, Fru-6P => UDP-GlcNAc (M00909)
  UDP-MurNAc biosynthesis, Fru-6P => UDP-MurNAc (M00995)
  UDP-Galf biosynthesis, UDP-Glc => UDP-Galf (M01004)
